# Riboflavin metabolism - Chitinophaga sp. 180180018-2
KEGG pathway chii00740
Organism: Chitinophaga sp. 180180018-2 (Prokaryotes > Bacteria > Bacteroidota > Chitinophaga)
Projected from a reference pathway through KEGG orthologs, so not all of it need apply to this organism.
Only part of this genome's gene assignments is listed here.
Class: Metabolism > Metabolism of cofactors and vitamins

Reactions:
2,5-Diamino-6-(5-phospho-D-ribosylamino)pyrimidin-4(3H)-one => 5-Amino-6-(5'-phosphoribosylamino)uracil. 2,5-Diamino-6-(5-phospho-D-ribosylamino)pyrimidin-4(3H)-one + H2O <=> 5-Amino-6-(5'-phosphoribosylamino)uracil + Ammonia (R03459, EC 3.5.4.26). Catalysed by diaminohydroxyphosphoribosylaminopyrimidine deaminase / 5-amino-6-(5-phosphoribosylamino)uracil reductase: ribD (UNH65_23850).
5-Amino-6-(5'-phosphoribosylamino)uracil => 5-Amino-6-(5'-phospho-D-ribitylamino)uracil. 5-Amino-6-(5'-phospho-D-ribitylamino)uracil + NADP+ <=> 5-Amino-6-(5'-phosphoribosylamino)uracil + NADPH + H+ (R03458, EC 1.1.1.193). Catalysed by diaminohydroxyphosphoribosylaminopyrimidine deaminase / 5-amino-6-(5-phosphoribosylamino)uracil reductase: ribD.
Dimethylallyl phosphate + Reduced FMN => Prenylated FMNH2. Dimethylallyl phosphate + Reduced FMN <=> Prenylated FMNH2 + Orthophosphate (R11225, EC 2.5.1.129). Catalysed by flavin prenyltransferase: ubiX (UNH65_04165).
